One subsystem of KBase model GCF_001008165.2, a genome-scale metabolic model of Croceibacterium atlanticum: 21 reactions and 34 genes.
The model file names no subsystems; reactions are grouped by the subsystem or pathway that their identifiers have in BiGG, VMH, KEGG or MetaCyc, so a group may be only a fragment of its pathway.

- ATP + Oxaloacetate -> ADP + CO2 + Phosphoenolpyruvate in the cytosol. ATP:oxaloacetate carboxy-lyase (transphosphorylating;phosphoenolpyruvate-forming) (EC 4.1.1.49), encoded by WYH_RS04905. KEGG R00341.
- ATP + Pyruvate <-> ADP + Phosphoenolpyruvate + H+ in the cytosol. ATP:pyruvate 2-O-phosphotransferase (EC 2.7.1.40), encoded by WYH_RS09605. KEGG R00200.
- 2-Phospho-D-glycerate <-> H2O + Phosphoenolpyruvate in the cytosol. 2-phospho-D-glycerate hydro-lyase (phosphoenolpyruvate-forming) (EC 4.2.1.11), encoded by WYH_RS02115. KEGG R00658.
- NAD + L-Lactate <-> NADH + Pyruvate + H+ in the cytosol. (S)-Lactate:NAD+ oxidoreductase (EC 1.1.1.27), encoded by WYH_RS02150 and WYH_RS01315. KEGG R00703.
- Pyruvate + TPP + H+ -> CO2 + 2-Hydroxyethyl-ThPP in the cytosol. pyruvate:thiamin diphosphate acetaldehydetransferase (decarboxylating) (EC 1.2.4.1, 2.2.1.6, 4.1.1.1), encoded by (WYH_RS01940 and WYH_RS01935) or (WYH_RS02315 and WYH_RS02320). KEGG R00014.
- Lipoamide + 2-Hydroxyethyl-ThPP <-> TPP + S-Acetyldihydrolipoamide in the cytosol. 2-(alpha-Hydroxyethyl)thiamine diphosphate:lipoamide (EC 1.2.4.1), encoded by WYH_RS02315 and WYH_RS02320. KEGG R03270.
- Acetyl-CoA + Dihydrolipoamide <-> CoA + S-Acetyldihydrolipoamide in the cytosol. acetyl-CoA:enzyme N6-(dihydrolipoyl)lysine S-acetyltransferase (EC 2.3.1.12), encoded by WYH_RS02630. KEGG R02569.
- 2-Phospho-D-glycerate <-> 3-Phosphoglycerate in the cytosol. 2-Phospho-D-glycerate 2,3-phosphomutase (EC 5.4.2.1, 5.4.2.11, 5.4.2.12), encoded by WYH_RS11700. KEGG R01518.
- ATP + 3-Phosphoglycerate <-> ADP + 1,3-Bisphospho-D-glycerate in the cytosol. ATP:3-phospho-D-glycerate 1-phosphotransferase (EC 2.7.2.3), encoded by WYH_RS12540 and WYH_RS01760. KEGG R01512.
- NAD + Phosphate + Glyceraldehyde3-phosphate <-> NADH + H+ + 1,3-Bisphospho-D-glycerate in the cytosol. D-Glyceraldehyde-3-phosphate:NAD+ oxidoreductase(phosphorylating) (EC 1.2.1.12, 1.2.1.59), encoded by WYH_RS12375 or WYH_RS01750. KEGG R01061.
- H2O + 1,3-Bisphospho-D-glycerate -> Phosphate + H+ + 3-Phosphoglycerate in the cytosol. 3-Phospho-D-glyceroyl phosphate phosphohydrolase (EC 3.6.1.7), encoded by WYH_RS04515. KEGG R01515.
- NADPH + H+ + 1,3-Bisphospho-D-glycerate -> NADP + Phosphate + Glyceraldehyde3-phosphate in the cytosol. D-Glyceraldehyde-3-phosphate:NADP+ oxidoreductase(phosphorylating) (EC 1.2.1.13, 1.2.1.59), encoded by WYH_RS12375. KEGG R01063.
- Glyceraldehyde3-phosphate <-> Glycerone-phosphate in the cytosol. D-glyceraldehyde-3-phosphate aldose-ketose-isomerase (EC 5.3.1.1), encoded by WYH_RS02945. KEGG R01015.
- NAD + Ethanol <-> NADH + H+ + Acetaldehyde in the cytosol. Ethanol:NAD+ oxidoreductase (EC 1.1.1.1, 1.1.1.71), encoded by WYH_RS14240 and WYH_RS05350 and WYH_RS09485 and WYH_RS09255 and WYH_RS13075. KEGG R00754.
- H2O + NAD + Acetaldehyde -> NADH + Acetate + 2 H+ in the cytosol. Acetaldehyde:NAD+ oxidoreductase (EC 1.2.1.3, 1.2.1.5), encoded by WYH_RS09465 and WYH_RS13040 and WYH_RS14235 and WYH_RS16295 and WYH_RS14195 and WYH_RS05880 and WYH_RS10400. KEGG R00710.
- ATP + CoA + Acetate <-> PPi + AMP + Acetyl-CoA + H+ in the cytosol. Acetate:CoA ligase (AMP-forming) (EC 6.2.1.1), encoded by WYH_RS15870. KEGG R00235.
- Glucose-1-phosphate <-> D-glucose-6-phosphate in the cytosol. alpha-D-Glucose 1-phosphate 1,6-phosphomutase (EC 5.4.2.2, 5.4.2.5), encoded by WYH_RS12515. KEGG R08639.
- D-glucose-6-phosphate <-> beta-D-Glucose 6-phosphate in the cytosol. alpha-D-Glucose 6-phosphate ketol-isomerase (EC 5.1.3.15, 5.3.1.9), encoded by WYH_RS03620. KEGG R02739.
- beta-D-Glucose 6-phosphate <-> D-fructose-6-phosphate in the cytosol. beta-D-Glucose 6-phosphate ketol-isomerase (EC 5.3.1.9), encoded by WYH_RS03620. KEGG R03321.
- ATP + beta-D-Glucose <-> ADP + H+ + beta-D-Glucose 6-phosphate in the cytosol. ATP:beta-D-glucose 6-phosphotransferase (EC 2.7.1.1, 2.7.1.2), encoded by WYH_RS07460. KEGG R01600.
- D-Glucose <-> beta-D-Glucose in the cytosol. D-glucose 1-epimerase (EC 5.1.3.3), encoded by WYH_RS10775. KEGG R01602.

Genes: WYH_RS04905, WYH_RS02315, WYH_RS02320, WYH_RS09605, WYH_RS12375, WYH_RS01750, WYH_RS09465, WYH_RS13040, WYH_RS14235, WYH_RS16295, WYH_RS14195, WYH_RS05880, WYH_RS10400, WYH_RS03620, WYH_RS02150, WYH_RS01315, WYH_RS02945, WYH_RS02630, WYH_RS07460, WYH_RS12540, WYH_RS01760, WYH_RS11700, WYH_RS04515, WYH_RS14240, WYH_RS05350, WYH_RS09485, WYH_RS09255, WYH_RS13075, WYH_RS01940, WYH_RS01935, WYH_RS02115, WYH_RS15870, WYH_RS12515, WYH_RS10775

Subsystem: Glycolysis / Gluconeogenesis